One subsystem of KB18 (AGStecher/OMM12-Resource), a genome-scale metabolic model of Acutalibacter muris: 3 reactions and 2 genes.

reaction | equation | compartment | EC | gene rule | PMID
(R)-Glycerate:NAD+ oxidoreductase | H+ + Tartronate semialdehyde + NADH → NAD + Glycerate | cytosol | 1.1.1.60 | QQR29898_1 | -
ATP:(R)-glycerate 2-phosphotransferase | ATP + Glycerate → H+ + ADP + 2-Phospho-D-glycerate | cytosol | 2.7.1.165 | QQR29900_1 | -
(R)-Glycerate:NADP+ oxidoreductase | H+ + Tartronate semialdehyde + NADPH → NADP + Glycerate | cytosol | 1.1.1.60 | QQR29898_1 | -

Subsystem: D-galactarate degradation I